2702.511 (emmamglass/bacterialvaginosis_interactions): Aminobenzoate degradation
Organism: Gardnerella vaginalis
3 reactions and 2 genes.
The model file names no subsystems; reactions are grouped by the subsystem or pathway that their identifiers have in BiGG, VMH, KEGG or MetaCyc, so a group may be only a fragment of its pathway.
The model names genes by KEGG entries, such as lagg:B0E33_10030. These are probably homologs, not this organism's own genes.

1. nitrosobenzene:NADP+ oxidoreductase, EC 1.7.1.-
   Nitrobenzol + NADPH + H+ ⇌ Nitrosobenzene + H2O + NADP  (cytosol)
   Genes: ag:AAK26512

2. hydroxylaminobenzene:NADP+ oxidoreductase, EC 1.7.1.-
   NADPH + H+ + Nitrosobenzene ⇌ N-Hydroxyarylamine + NADP  (cytosol)
   Genes: ag:AAK26512

3. Acylamide aminohydrolase, EC 3.5.1.4
   Benzamide + H2O → Benzoate + NH3  (cytosol)
   Genes: lagg:B0E33_10030

Genes: ag:AAK26512, lagg:B0E33_10030